Lipopolysaccharide biosynthesis in Idiomarina loihiensis L2TR
Subsystem of Idiomarina loihiensis L2TR (ModelSEED/ProjectNotebooks), a genome-scale metabolic model of Idiomarina loihiensis L2TR. It holds 18 reactions and 13 genes.
The model file names no subsystems; reactions are grouped by the subsystem or pathway that their identifiers have in BiGG, VMH, KEGG or MetaCyc, so a group may be only a fragment of its pathway.

1. 2-Dehydro-3-deoxy-D-octonate-8-phosphate (rxn02331), EC 2.5.1.55, 4.1.2.16
   H2O + D-Arabinose5-phosphate + Phosphoenolpyruvate → Phosphate + 3-Deoxy-D-manno-octulosonate8-phosphate + H+  (cytosol)
   Genes: peg_778

2. 3-Deoxy-D-manno-octulosonate-8-phosphate 8-phosphohydrolase (rxn02404), EC 3.1.3.45
   H2O + 3-Deoxy-D-manno-octulosonate8-phosphate → Phosphate + KDO + H+  (cytosol)
   Genes: peg_484

3. CTP:3-deoxy-D-manno-octulosonate cytidylyltransferase (rxn02405), EC 2.7.7.38
   CTP + KDO → PPi + CMP-KDO  (cytosol)
   Genes: peg_1085

4. 3-deoxy-D-manno-octulosonic acid transferase (rxn03182), EC 2.4.99.12
   Lipid IV(A) + CMP-KDO ⇌ KDO-lipid IV(A) + CMP  (cytosol)
   Genes: peg_1063

5. 3-deoxy-D-manno-octulosonic acid transferase (rxn03439), EC 2.4.99.13
   KDO-lipid IV(A) + CMP-KDO ⇌ CMP + kdo2-lipid iva  (cytosol)
   Genes: peg_1063

6. Endotoxin Synthesis (lauroyl transferase) (rxn06865), EC 2.3.1.-, 2.3.1.241
   kdo2-lipid iva + Dodecanoyl-ACP → Lauroyl-KDO2-lipid IV(A) + ACP  (cytosol)
   Genes: peg_1965

7. Endotoxin Synthesis (myristoyl transferase) (rxn06848), EC 2.3.1.-
   Lauroyl-KDO2-lipid IV(A) + Myristoyl-ACP → ACP + kdo2-lipid a  (cytosol)
   Genes: INITIAL

8. (R)-3-Hydroxytetradecanoly-[acyl-carrier-protein]:UDP-N-acetyl- (rxn06729), EC 2.3.1.129
   UDP-N-acetylglucosamine + HMA → ACP + UDP-3-O-(beta-hydroxymyristoyl)-N-acetylglucosamine  (cytosol)
   Genes: peg_766

9. UDP-3-O-acetylglucosamine deacetylase (rxn03146), EC 3.5.1.108
   H2O + UDP-3-O-(beta-hydroxymyristoyl)-N-acetylglucosamine ⇌ UDP-3-O-(beta-hydroxymyristoyl)-D-glucosamine + Acetate  (cytosol)
   Genes: peg_526

10. UDP-3-O-(3-hydroxymyristoyl)glucosamine acyltransferase (rxn06723), EC 2.3.1.191
   UDP-3-O-(beta-hydroxymyristoyl)-D-glucosamine + HMA → UDP-2,3-bis(3-hydroxytetradecanoyl)glucosamine + ACP + H+  (cytosol)
   Genes: peg_768

11. UDP-2,3-bis(3-hydroxytetradecanoyl)glucosamine diphosphatase (rxn03130), EC 3.6.1.54
   H2O + UDP-2,3-bis(3-hydroxytetradecanoyl)glucosamine → Lipid X + UMP  (cytosol)
   Genes: peg_372

12. UDP-2,3-bis(3-hydroxytetradecanoyl)-beta-D-glucosamine:2,3-bis-(3- (rxn03159), EC 2.4.1.182
   UDP-2,3-bis(3-hydroxytetradecanoyl)glucosamine + Lipid X ⇌ Lipid A disaccharide + UDP  (cytosol)
   Genes: peg_765

13. ATP:2,3,2',3'-tetrakis(3-hydroxytetradecanoyl)-D-glucosaminyl-beta- (rxn03181), EC 2.7.1.130
   Lipid A disaccharide + ATP ⇌ Lipid IV(A) + ADP  (cytosol)
   Genes: peg_1087

14. sedoheptulose 7-phosphate isomerase (rxn03917), EC 5.3.1.28
   Sedoheptulose7-phosphate ⇌ D-Glycero-D-manno-heptose7-phosphate  (cytosol)
   Genes: peg_506

15. D-glycero-D-manno-heptose 7-phosphate kinase (rxn03918), EC 2.7.1.167
   ATP + D-Glycero-D-manno-heptose7-phosphate ⇌ D-Glycero-D-manno-heptose1-7-bisphosphate + ADP  (cytosol)
   Genes: INITIAL

16. D-glycero-D-manno-heptose 1,7-bisphosphate phosphatase (rxn03919), EC 3.1.3.82
   H2O + D-Glycero-D-manno-heptose1-7-bisphosphate → D-Glycero-D-manno-heptose1-phosphate + Phosphate + H+  (cytosol)
   Genes: INITIAL

17. D-glycero-D-manno-hepose 1-phosphate adenyltransferase (rxn03916), EC 2.7.7.70
   D-Glycero-D-manno-heptose1-phosphate + ATP ⇌ PPi + ADP-D-glycero-D-manno-heptose  (cytosol)
   Genes: INITIAL

18. ADP-D-glycero-D-manno-heptose 6-epimerase (rxn03511), EC 5.1.3.20
   ADP-D-glycero-D-manno-heptose ⇌ ADP-L-glycero-D-manno-heptose  (cytosol)
   Genes: INITIAL